One subsystem of Methanosarcina_acetivorans_C2A (FreilichLab/Supplementary_methanogenesis), a genome-scale metabolic model of Methanosarcina acetivorans C2A: 5 reactions and 6 genes.
The model file names no subsystems; reactions are grouped by the subsystem or pathway that their identifiers have in BiGG, VMH, KEGG or MetaCyc, so a group may be only a fragment of its pathway.

reaction | equation | compartment | EC | gene rule | PMID
Sedoheptulose-7-phosphate:D-glyceraldehyde-3-phosphate | Glyceraldehyde3-phosphate + Sedoheptulose7-phosphate <=> D-Xylulose5-phosphate + ribose-5-phosphate | cytosol | 2.2.1.1 | MMP1113 or MMP1115 | -
D-Ribose-5-phosphate ketol-isomerase | ribose-5-phosphate <=> D-Ribulose5-phosphate | cytosol | 5.3.1.6 | MMP1189 | -
D-Ribulose-5-phosphate 3-epimerase | D-Ribulose5-phosphate <=> D-Xylulose5-phosphate | cytosol | 5.1.3.1 | MMP1114 | -
ATP:D-ribose-5-phosphate pyrophosphotransferase | ATP + ribose-5-phosphate <=> PRPP + AMP + H+ | cytosol | 2.7.6.1 | MMP0410 | -
Sedoheptulose-7-phosphate:D-glyceraldehyde-3-phosphate | Glyceraldehyde3-phosphate + Sedoheptulose7-phosphate <=> D-fructose-6-phosphate + D-Erythrose4-phosphate | cytosol | 2.2.1.2 | MMP1308 | -

Genes: MMP1189, MMP1114, MMP1113, MMP1115, MMP0410, MMP1308

Subsystem: Pentose phosphate pathway